One subsystem of NM10 (wtscott31/megasphaera-mjr8396c-gem), a genome-scale metabolic model of an organism or community that the file does not name: 5 reactions and 1 gene.

1. S-Adenosyl-L-methionine:unsaturated-phospholipid methyltransferase (cyclizing), EC 2.1.1.79
   S-Adenosyl-L-methionine + Phospholipid olefinic fatty acid -> H+ + S-Adenosyl-homocysteine + Phospholipid cyclopropane fatty acid  (cytosol)
   Genes: APHY01000020_1_6
   KEGG R03411; MetaNetX MNXR108154

2. cyclopropane fatty acid synthase (Phosphatidylethanolamine, n-C16:0), EC 2.1.1.79
   2 S-Adenosyl-L-methionine + phosphatidylethanolamine dihexadec-9enoyl -> 3 H+ + 2 S-Adenosyl-homocysteine + cyclopropane phosphatidylethanolamine dihexadec-9,10-cyclo-anoyl  (cytosol)
   Genes: APHY01000020_1_6

3. cyclopropane fatty acid synthase (Phosphatidylglycerol, n-C16:0), EC 2.1.1.79
   2 S-Adenosyl-L-methionine + Phosphatidylglycerol dihexadec-9-enoyl -> 2 H+ + 2 S-Adenosyl-homocysteine + cyclopropane phosphatidylglycerol dihexadec-9,10-cyclo-anoyl  (cytosol)
   Genes: APHY01000020_1_6

4. cyclopropane fatty acid synthase (Phosphatidylethanolamine, n-C18:0), EC 2.1.1.79
   2 S-Adenosyl-L-methionine + phosphatidylethanolamine dioctadec-11-enoyl -> 3 H+ + 2 S-Adenosyl-homocysteine + cyclopropane phosphatidylethanolamine dioctadec-11,12-cyclo-anoyl  (cytosol)
   Genes: APHY01000020_1_6

5. cyclopropane fatty acid synthase (Phosphatidylglycerol, n-C18:0), EC 2.1.1.79
   2 S-Adenosyl-L-methionine + Phosphatidylglycerol dioctadec-11-enoyl -> 2 H+ + 2 S-Adenosyl-homocysteine + cyclopropane phosphatidylglycerol dioctadec-11,12-cyclo-anoyl  (cytosol)
   Genes: APHY01000020_1_6

Subsystem: cyclopropane fatty acid (CFA) biosynthesis